Nucleotides in an organism or community that the file does not name
Subsystem of BIGb0393 (Mvgnu/glyclact), a genome-scale metabolic model of an organism or community that the file does not name. It holds 4 reactions and 1 gene.
The model file names no subsystems; reactions are grouped by the subsystem or pathway that their identifiers have in BiGG, VMH, KEGG or MetaCyc, so a group may be only a fragment of its pathway.

1. ADPglucose diphosphatase (ADPGLC), EC 3.6.1.13, 3.6.1.21, 3.6.1.9
   ADPglucose + H2O -> AMP + D-Glucose 1-phosphate + 2 H+  (cytosol)
   KEGG R00951; MetaNetX MNXR95478

2. Adenylate kinase (CPK1)
   CMP + CTP <-> 2 CDP  (cytosol)
   Genes: MLEJPJDI_03037
   MetaNetX MNXR96876

3. Adenylate kinase (CYTK2_1)
   CTP + DCMP <-> CDP + DCDP  (cytosol)
   Genes: MLEJPJDI_03037
   MetaNetX MNXR97054

4. Nucleoside-diphosphate kinase (ATP dIDP) (NDPK10), EC 2.7.4.6
   ATP + DIDP; 2'-deoxyinosine-5'-diphosphate(3-) <-> ADP + DITP(4-)  (cytosol)
   Rhea 30939, 30940; KEGG R03530; MetaNetX MNXR101934